Nucleotide excision repair - Mannheimia varigena USDA-ARS-USMARC-1296
KEGG pathway mvi03420
Organism: Mannheimia varigena USDA-ARS-USMARC-1296 (Prokaryotes > Bacteria > other Gammaproteobacteria > Mannheimia)
The steps and any description are KEGG's general ones. This genome's genes are matched to them by orthology.
Class: Genetic Information Processing > Replication and repair

## Genes
* X808_4270: Transcription-repair-coupling factor [K03723; EC 5.6.2.4]
* X808_8460: UvrABC system protein A [K03701]
* X808_10940: UvrABC system protein B [K03702]
* X808_7210: UvrABC system protein C [K03703]
* X808_16530: DNA helicase II [K03657; EC 5.6.2.4]
* X808_12150: DNA polymerase I (POL I) [K02335; EC 2.7.7.7]
* X808_5580: DNA ligase [K01972; EC 6.5.1.2]
